Lactobacillus acidophilus DSM 20242 (Tjmoutinho/Lactobacillus): Glyoxylate and dicarboxylate metabolism
Organism: Lactobacillus acidophilus DSM 20242
4 reactions and 4 genes.
The model file names no subsystems; reactions are grouped by the subsystem or pathway that their identifiers have in BiGG, VMH, KEGG or MetaCyc, so a group may be only a fragment of its pathway.

reaction | equation | compartment | EC | gene rule | PMID
rxn00324_c: Glycolate:NADP+ oxidoreductase | NADP + Glycolate <-> NADPH + Glyoxalate + H+ | cytosol | 1.1.1.26, 1.1.1.79 | 1226679_._3_._peg_._545 and 1226679_._3_._peg_._545 | -
rxn00512_c: Glycolate:NAD+ oxidoreductase | NAD + Glycolate <-> NADH + Glyoxalate + H+ | cytosol | 1.1.1.26, 1.1.1.29, 1.1.99.14 | (1226679_._3_._peg_._545 and 1226679_._3_._peg_._545) or 1226679_._3_._peg_._545 | -
rxn00908_c: glycine synthase | NAD + Glycine + Tetrahydrofolate <-> NADH + CO2 + NH3 + 5-10-Methylenetetrahydrofolate | cytosol | 1.4.4.2, 1.8.1.4, 2.1.2.10 | 1226679_._3_._peg_._1166 | -
rxn01014_c: hydroxypyruvate carboxy-lyase (glycolaldehyde-forming) | H+ + Hydroxypyruvate <-> CO2 + Glycolaldehyde | cytosol | 4.1.1.40 | 1226679_._3_._peg_._1220 or 1226679_._3_._peg_._87 | -

Genes: 1226679_._3_._peg_._545, 1226679_._3_._peg_._1166, 1226679_._3_._peg_._1220, 1226679_._3_._peg_._87